Path2Models BMID000000140606: Glycerophospholipid metabolism
Organism: Actinobacillus pleuropneumoniae serotype 7 (strain AP76)
18 reactions and 28 genes.
The model assigns no subsystems; reactions are grouped by the KEGG pathway of their KEGG reaction, so a group may be only a fragment of its pathway. Arrows are two-way because the pipeline did not curate directions.

1. CDP-diacylglycerol:L-serine 3-phosphatidyltransferase, EC 2.7.8.8
   H(+) + CMP + 3-sn-phosphatidyl-L-serine ⇌ a CDP-diacylglycerol + L-serine  (intracellular)
   Genes: APP7_0043 or MetaCyc_GJI0_43_MONOMER

2. CTP:phosphatidate cytidyltransferase, EC 2.7.7.41
   H(+) + diphosphate(3-) + a CDP-diacylglycerol ⇌ H(+) + a 1,2-diacylglycerol-3-phosphate + CTP(3-)  (intracellular)
   Genes: APP7_0437 or MetaCyc_GJI0_448_MONOMER

3. acyl-CoA:1-acyl-sn-glycerol-3-phosphate 2-O-acyltransferase, EC 2.3.1.51
   a 1,2-diacylglycerol-3-phosphate + CoA ⇌ 1-acyl-sn-glycerol 3-phosphate + acyl-CoA  (intracellular)
   Genes: APP7_1548 or MetaCyc_GJI0_1594_MONOMER

4. acyl-CoA:sn-glycerol-3-phosphate 1-O-acyltransferase, EC 2.3.1.15
   CoA + 1-acyl-sn-glycerol 3-phosphate ⇌ acyl-CoA + sn-glycerol 3-phosphate(2-)  (intracellular)
   Genes: APP7_1164 or APP7_1393 or APP7_1436 or MetaCyc_GJI0_1186_MONOMER

5. sn-Glycero-3-phosphoethanolamine glycerophosphohydrolase, EC 3.1.4.2, 3.1.4.46
   H2O + sn-glycero-3-phosphoethanolamine zwitterion ⇌ H(+) + ethanolamine + sn-glycerol 3-phosphate(2-)  (intracellular)
   Genes: APP7_0402

6. L-1-phosphatidylethanolamine:L-serine phosphatidyltransferase, EC 2.7.8.29
   ethanolamine + 3-sn-phosphatidyl-L-serine ⇌ sn-glycero-3-phosphoethanolamine zwitterion + L-serine  (intracellular)
   Genes: APP7_1532

7. Phsophatidyl-L-serine carboxy-lyase, EC 4.1.1.65
   H(+) + 3-sn-phosphatidyl-L-serine ⇌ CO(2) + sn-glycero-3-phosphoethanolamine zwitterion  (intracellular)
   Genes: APP7_1532 or MetaCyc_GJI0_1577_MONOMER

8. sn-Glycerol-3-phosphate:NAD+ 2-oxidoreductase, EC 1.1.1.261, 1.1.1.8, 1.1.1.94
   H(+) + NADH(2-) + glycerone phosphate ⇌ sn-glycerol 3-phosphate(2-) + NAD(+)  (intracellular)
   Genes: APP7_1570

9. sn-Glycerol-3-phosphate:NADP+ 2-oxidoreductase, EC 1.1.1.261, 1.1.1.94
   H(+) + NADPH + glycerone phosphate ⇌ NADP(+) + sn-glycerol 3-phosphate(2-)  (intracellular)
   Genes: APP7_1570 or MetaCyc_GJI0_1616_MONOMER

10. sn-Glycerol-3-phosphate:(acceptor) 2-oxidoreductase, EC 1.1.5.3, 1.1.99.5
   H(+) + sn-glycerol 3-phosphate(2-) + FAD ⇌ H(+) + FADH2 + glycerone phosphate  (intracellular)
   Genes: APP7_0403 or APP7_0404 or APP7_0405

11. Phosphatidylglycerophosphate phosphohydrolase, EC 3.1.3.27
   H2O + 3-(3-sn-phosphatidyl)-sn-glycerol 1-phosphate ⇌ sn-glycerol 3-phosphate(2-) + phosphate  (intracellular)
   Genes: APP7_0206 or APP7_0441 or MetaCyc_GJI0_211_MONOMER or MetaCyc_GJI0_452_MONOMER

12. sn-Glycero-3-phosphocholine glycerophosphohydrolase, EC 3.1.4.2, 3.1.4.46
   H2O + L-alpha-glycerophosphocholine ⇌ H(+) + sn-glycerol 3-phosphate(2-) + choline  (intracellular)
   Genes: APP7_0402

13. CDP-diacylglycerol:sn-glycerol-3-phosphate 3-phosphatidyltransferase, EC 2.7.8.5
   H(+) + CMP + 3-(3-sn-phosphatidyl)-sn-glycerol 1-phosphate ⇌ a CDP-diacylglycerol + sn-glycerol 3-phosphate(2-)  (intracellular)
   Genes: APP7_0277 or MetaCyc_GJI0_287_MONOMER

14. CTP:sn-glycerol-3-phosphate cytidylyltransferase, EC 2.7.7.39
   H(+) + diphosphate(3-) + CDP-glycerol(2-) ⇌ H(+) + CTP(3-) + sn-glycerol 3-phosphate(2-)  (intracellular)
   Genes: MetaCyc_GJI0_1702_MONOMER

15. CTP:choline-phosphate cytidylyltransferase, EC 2.7.7.15
   H(+) + choline phosphate + CTP(3-) ⇌ H(+) + diphosphate(3-) + CDP-choline(1-)  (intracellular)
   Genes: APP7_1641

16. CTP:1,2-diacyl-sn-glycerol 3-phosphotransferase, EC 2.7.1.174
   H(+) + a 1,2-diacylglycerol-3-phosphate + CDP ⇌ 1,2-diacyl-sn-glycerol + CTP(3-)  (intracellular)
   Genes: APP7_0829

17. ATP:1,2-diacylglycerol 3-phosphotransferase, EC 2.7.1.107
   H(+) + a 1,2-diacylglycerol-3-phosphate + ADP ⇌ ATP + 1,2-diacyl-sn-glycerol  (intracellular)
   Genes: APP7_0829 or MetaCyc_GJI0_845_MONOMER

18. 1,2-diacyl-sn-glycerol 3-phosphate phosphohydrolase, EC 3.1.3.4, 3.1.3.81
   1,2-diacyl-sn-glycerol + phosphate ⇌ a 1,2-diacylglycerol-3-phosphate + H2O  (intracellular)
   Genes: APP7_0829

Genes: APP7_0043, MetaCyc_GJI0_43_MONOMER, APP7_1548, MetaCyc_GJI0_1594_MONOMER, APP7_1164, APP7_1393, APP7_1436, MetaCyc_GJI0_1186_MONOMER, APP7_0829, MetaCyc_GJI0_845_MONOMER, APP7_1641, APP7_0402, APP7_1570, MetaCyc_GJI0_1616_MONOMER, APP7_0403, APP7_0404, APP7_0405, APP7_0206, APP7_0441, MetaCyc_GJI0_211_MONOMER, MetaCyc_GJI0_452_MONOMER, APP7_0437, MetaCyc_GJI0_448_MONOMER, APP7_1532, MetaCyc_GJI0_1577_MONOMER, APP7_0277, MetaCyc_GJI0_287_MONOMER, MetaCyc_GJI0_1702_MONOMER